draft (petemeng/metagenomics-best-practices): Amino Acid Metabolism
Organism: an organism or community that the file does not name
23 reactions and 5 genes.
The model file names no subsystems; reactions are grouped by the subsystem or pathway that their identifiers have in BiGG, VMH, KEGG or MetaCyc, so a group may be only a fragment of its pathway.

1. Aminopeptidase
   Gly asn L + H2O ⇌ L-Asparagine + Glycine  (cytosol)
   Genes: SGB_010__k141_42662_9

2. Aminopeptidase
   Gly-Gln + H2O ⇌ L-Glutamine + Glycine  (cytosol)
   Genes: SGB_010__k141_42662_9

3. Aminopeptidase
   Ala-Gln + H2O ⇌ L-Alanine + L-Glutamine  (cytosol)
   Genes: SGB_010__k141_42662_9

4. Aminopeptidase
   Ala L asp L + H2O ⇌ L-Alanine + L-Aspartate  (cytosol)
   Genes: SGB_010__k141_42662_9

5. Aminopeptidase
   Ala-L-Thr-L + H2O ⇌ L-Alanine + L-Threonine  (cytosol)
   Genes: SGB_010__k141_42662_9

6. Aminopeptidase
   L-alanylglycine + H2O ⇌ L-Alanine + Glycine  (cytosol)
   Genes: SGB_010__k141_42662_9

7. Aminopeptidase
   Ala-Leu + H2O ⇌ L-Alanine + L-Leucine  (cytosol)
   Genes: SGB_010__k141_42662_9

8. Aminopeptidase
   Ala-His + H2O ⇌ L-Alanine + L-Histidine  (cytosol)
   Genes: SGB_010__k141_42662_9

9. Gly-Leu aminopeptidase
   Gly-Leu + H2O ⇌ Glycine + L-Leucine + H+  (cytosol)
   Genes: SGB_010__k141_42662_9

10. Aminopeptidase
   Gly-Met + H2O ⇌ Glycine + L-Methionine  (cytosol)
   Genes: SGB_010__k141_42662_9

11. Gly-Cys aminopeptidase
   Gly-Cys + H2O ⇌ L-Cysteine + Glycine + H+  (cytosol)
   Genes: SGB_010__k141_42662_9

12. Gly-Phe aminopeptidase
   Gly-Phe + H2O ⇌ Glycine + L-Phenylalanine + H+  (cytosol)
   Genes: SGB_010__k141_42662_9

13. Gly-Try aminopeptidase
   Gly-Tyr + H2O ⇌ Glycine + L-Tyrosine + H+  (cytosol)
   Genes: SGB_010__k141_42662_9

14. Carbamoyl-phosphate synthase (glutamine-hydrolysing)
   2 ATP + L-Glutamine + H2O + Bicarbonate → 2 ADP + Carbamoyl phosphate + L-Glutamate + 2 H+ + Phosphate  (cytosol)
   Genes: SGB_010__k141_52250_19

15. Ornithine transacetylase, EC 2.3.1.35
   N2-Acetyl-L-ornithine + L-Glutamate ⇌ N-Acetyl-L-glutamate + Ornithine  (cytosol)
   Genes: SGB_010__k141_21780_69

16. Pyridoxal-5-phosphate synthase
   Glyceraldehyde 3-phosphate + L-Glutamine + Alpha-D-Ribose 5-phosphate → L-Glutamate + 3 H2O + H+ + Phosphate + Pyridoxal 5'-phosphate  (cytosol)
   Genes: SGB_010__k141_4887_85

17. Pyridoxal-5-phosphate synthase
   Glyceraldehyde 3-phosphate + L-Glutamine + D-Ribulose 5-phosphate → L-Glutamate + 3 H2O + H+ + Phosphate + Pyridoxal 5'-phosphate  (cytosol)
   Genes: SGB_010__k141_4887_85 and SGB_010__k141_57727_41

18. Aminopeptidase
   Gly pro L C7H12N2O3 + H2O → Glycine + H+ + L-Proline  (cytosol)
   Genes: SGB_010__k141_42662_9

19. Aminopeptidase
   H2O + Proline-histidine-glutamine tripeptide → L-Glutamate + L-Histidine + L-Proline  (cytosol)
   Genes: SGB_010__k141_42662_9

20. Aminopeptidase
   H2O + Lysine-glutamine-glycine tripeptide → L-Glutamate + Glycine + L-Lysine  (cytosol)
   Genes: SGB_010__k141_42662_9

21. Aminopeptidase
   Glycine-glycine-glutamine tripeptide + H2O → L-Glutamine + 2 Glycine  (cytosol)
   Genes: SGB_010__k141_42662_9

22. Aminopeptidase
   H2O + Serine-glutamine-glycine tripeptide → L-Glutamate + Glycine + L-Serine  (cytosol)
   Genes: SGB_010__k141_42662_9

23. 3',5'-bisphosphate nucleotidase
   H2O + Adenosine 3',5'-bisphosphate → AMP + Phosphate  (cytosol)

Genes: SGB_010__k141_42662_9, SGB_010__k141_52250_19, SGB_010__k141_21780_69, SGB_010__k141_4887_85, SGB_010__k141_57727_41